Retinol metabolism in Lacticaseibacillus paracasei
Subsystem of Lactobacillus paracasei strain B3 (Tjmoutinho/Lactobacillus), a genome-scale metabolic model of Lacticaseibacillus paracasei. It holds 4 reactions and 3 genes.
The model file names no subsystems; reactions are grouped by the subsystem or pathway that their identifiers have in BiGG, VMH, KEGG or MetaCyc, so a group may be only a fragment of its pathway.

reaction | equation | compartment | EC | gene rule | PMID
rxn01701_c: Palmitoyl-CoA:retinol O-acyltransferase | Palmitoyl-CoA + Retinol ⇌ CoA + Retinol palmitate | cytosol | 2.3.1.76 | 1597_._134_._peg_._1341 | -
rxn06160_c: Acyl-CoA:retinol O-acyltransferase | Retinol + Acyl-CoA ⇌ CoA + H+ + Retinyl ester | cytosol | 2.3.1.76 | 1597_._134_._peg_._1341 | -
rxn01530_c: Retinol:NAD+ oxidoreductase | NAD + Retinol ⇌ NADH + H+ + Retinal | cytosol | 1.1.1.1, 1.1.1.105 | 1597_._134_._peg_._2520 or 1597_._134_._peg_._960 | -
rxn11892_c: Palmitoyl-CoA:retinol O-acyltransferase | Palmitoyl-CoA + 11-cis-Retinol ⇌ CoA + 11-cis-Retinyl palmitate | cytosol | 2.3.1.76 | 1597_._134_._peg_._1341 | -